One subsystem of Model Exported from COBRA Toolbox (emilpaulitz/PCM), a genome-scale metabolic model of Arabidopsis thaliana: 26 reactions.

- ⇌ alpha-Ketoglutarate, 2-Oxoglutarate [cytosol] + 5 constraint for import of oxaloacetate wrt carbon balance [chloroplast]. C00026[c]_EX, no gene assigned.
- ⇌ Pyruvate [cytosol] + 3 constraint for import of oxaloacetate wrt carbon balance [chloroplast]. C00022[c]_EX, no gene assigned.
Boundary reactions, cytosol, both ways: Adenosine 5-triphosphate; Adenosine 5-diphosphate; Orthophosphate; Glucose; Oxaloacetate; Phosphoenolpyruvate; Dihydroxyacetone phosphate; Glyceraldehyde 3-phosphate; Malate; Glycolate; 3-Phosphoglycerate; D-Ribulose 5-phosphate; Maltose; D-Xylulose 5-phosphate; D-glycerate; D-Erythrose 4-phosphate; gamma-L-Glutamyl-L-cysteine; 5,6,7,8-Tetrahydrofolate; Ammonia; Selenate.
Boundary reactions, chloroplast, leaves the system: D-Alanine.
Boundary reactions, chloroplast, both ways: Pseudouridine; Hydrogen cyanide.
Boundary reactions, cytosol, leaves the system: Selenohomocysteine.

Subsystem: exchange